A KEGG organism pathway
Organism: Borreliella americana (Prokaryotes > Bacteria > Spirochaetota > Borreliella)
Genes are placed on KEGG's reference pathway by orthology. The organism may not use every step.

Reaction sequence 1:
Step 1: UMP <=> UDP. ATP + UMP <=> ADP + UDP (R00158, EC 2.7.4.22). Catalysed by uridylate kinase: pyrH (QIA01_02840).
Step 2: UDP <=> UTP. ATP + UDP <=> ADP + UTP (R00156, EC 2.7.4.6). Catalysed by nucleoside-diphosphate kinase: QIA01_02310.
Step 3: UTP => CTP. ATP + UTP + Ammonia <=> ADP + Orthophosphate + CTP (R00571, EC 6.3.4.2). Catalysed by CTP synthase: pyrG (QIA01_02860). Alternatively: ATP + UTP + L-Glutamine + H2O <=> ADP + Orthophosphate + CTP + L-Glutamate (R00573, EC 6.3.4.2). Catalysed by CTP synthase: pyrG.
Step 4: CTP <=> CDP. ATP + CDP <=> ADP + CTP (R00570, EC 2.7.4.6). Catalysed by nucleoside-diphosphate kinase: QIA01_02310.

Reaction sequence 2 (genes listed for only part of it):
Step 1: IMP => Xanthosine 5'-phosphate. IMP + NAD+ + H2O <=> Xanthosine 5'-phosphate + NADH + H+ (R01130, EC 1.1.1.205). Catalysed by IMP dehydrogenase: QIA01_04335.
Step 2: Xanthosine 5'-phosphate => GMP. ATP + Xanthosine 5'-phosphate + Ammonia <=> AMP + Diphosphate + GMP (R01230, EC 6.3.5.2). Catalysed by GMP synthase (glutamine-hydrolysing): guaA (QIA01_04340). Alternatively: ATP + Xanthosine 5'-phosphate + L-Glutamine + H2O <=> AMP + Diphosphate + GMP + L-Glutamate (R01231, EC 6.3.5.2). Catalysed by GMP synthase (glutamine-hydrolysing): guaA.
Step 3: GMP <=> GDP. Reaction R00332. No gene is listed for this step.
Step 4: GDP <=> GTP. ATP + GDP <=> ADP + GTP (R00330, EC 2.7.4.6). Catalysed by nucleoside-diphosphate kinase: QIA01_02310.

Reaction sequence 3 (genes listed for only part of it):
Step 1: ADP => dADP. Reaction R02017. No gene is listed for this step.
Step 2: dADP <=> dATP. ATP + dADP <=> ADP + dATP (R01137, EC 2.7.4.6). Catalysed by nucleoside-diphosphate kinase: QIA01_02310.
Step 3: New starting compound: GDP => dGDP. Reaction R02019. No gene is listed for this step.
Step 4: dGDP <=> dGTP. ATP + dGDP <=> ADP + dGTP (R01857, EC 2.7.4.6). Catalysed by nucleoside-diphosphate kinase: QIA01_02310.
Step 5: New starting compound: CDP => dCDP. Reaction R02024. No gene is listed for this step.
Step 6: dCDP <=> dCTP. ATP + dCDP <=> ADP + dCTP (R02326, EC 2.7.4.6). Catalysed by nucleoside-diphosphate kinase: QIA01_02310.
Step 7: New starting compound: UDP <=> dUDP. Reaction R02018. No gene is listed for this step.
Step 8: dUDP <=> dUTP. ATP + dUDP <=> ADP + dUTP (R02331, EC 2.7.4.6). Catalysed by nucleoside-diphosphate kinase: QIA01_02310.

Reaction sequence 4 (genes listed for only part of it):
Step 1: IMP => N6-(1,2-Dicarboxyethyl)-AMP. Reaction R01135. No gene is listed for this step.
Step 2: N6-(1,2-Dicarboxyethyl)-AMP => AMP. Reaction R01083. No gene is listed for this step.
Step 3: AMP <=> ADP. ATP + AMP <=> 2 ADP (R00127, EC 2.7.4.3). Catalysed by adenylate kinase: QIA01_02040.
Step 4: ADP <=> ATP. ATP + NDP <=> ADP + Nucleoside triphosphate (R00331, EC 2.7.4.6). Catalysed by nucleoside-diphosphate kinase: QIA01_02310.

Further reactions:
* dTMP => dTDP. ATP + dTMP <=> ADP + dTDP (R02094, EC 2.7.4.9). Catalysed by dTMP kinase: tmk (QIA01_04000).
* dTDP <=> dTTP. ATP + dTDP <=> ADP + dTTP (R02093, EC 2.7.4.6). Catalysed by nucleoside-diphosphate kinase: QIA01_02310.
* Adenosine => Inosine. Adenosine + H2O <=> Inosine + Ammonia (R01560, EC 3.5.4.4). Catalysed by purine-nucleoside/S-methyl-5'-thioadenosine phosphorylase / adenosine deaminase: pgeF (QIA01_02330).
* Inosine <=> Hypoxanthine. Inosine + Orthophosphate <=> Hypoxanthine + alpha-D-Ribose 1-phosphate (R01863, EC 2.4.2.1). Catalysed by purine-nucleoside/S-methyl-5'-thioadenosine phosphorylase / adenosine deaminase: pgeF.
* Guanosine <=> Guanine. Guanosine + Orthophosphate <=> Guanine + alpha-D-Ribose 1-phosphate (R02147, EC 2.4.2.1). Catalysed by purine-nucleoside/S-methyl-5'-thioadenosine phosphorylase / adenosine deaminase: pgeF.
* Adenine <=> AMP. AMP + Diphosphate <=> Adenine + 5-Phospho-alpha-D-ribose 1-diphosphate (R00190, EC 2.4.2.7). Catalysed by adenine phosphoribosyltransferase: QIA01_03915.
* Adenine => Hypoxanthine. Adenine + H2O <=> Hypoxanthine + Ammonia (R01244, EC 3.5.4.2). Catalysed by adenine deaminase: ade (QIA01_05005).
* Uridine => UMP. ATP + Uridine <=> ADP + UMP (R00964, EC 2.7.1.48). Catalysed by uridine kinase: udk (QIA01_00075).
* Uridine => UMP. GTP + Uridine <=> GDP + UMP (R00968, EC 2.7.1.48). Catalysed by uridine kinase: udk.
* Cytidine => CMP. ATP + Cytidine <=> ADP + CMP (R00513, EC 2.7.1.48). Catalysed by uridine kinase: udk.
* CMP <=> CDP. ATP + CMP <=> ADP + CDP (R00512, EC 2.7.4.25). Catalysed by CMP/dCMP kinase: cmk (QIA01_00630), cmk (QIA01_04130).
* Cytidine => CMP. GTP + Cytidine <=> GDP + CMP (R00517, EC 2.7.1.48). Catalysed by uridine kinase: udk.
* Cytidine => Uridine. Cytidine + H2O <=> Uridine + Ammonia (R01878, EC 3.5.4.5). Catalysed by cytidine deaminase: cdd (QIA01_03095).
* dUMP => dUDP. ATP + dUMP <=> ADP + dUDP (R02098, EC 2.7.4.9). Catalysed by dTMP kinase: tmk.
* Deoxyuridine => dUMP. ATP + Deoxyuridine <=> ADP + dUMP (R02099, EC 2.7.1.21). Catalysed by thymidine kinase: QIA01_03990.
* dCMP <=> dCDP. ATP + dCMP <=> ADP + dCDP (R01665, EC 2.7.4.25). Catalysed by CMP/dCMP kinase: cmk.
* Deoxycytidine => Deoxyuridine. Deoxycytidine + H2O <=> Deoxyuridine + Ammonia (R02485, EC 3.5.4.5). Catalysed by cytidine deaminase: cdd.
* Thymidine => dTMP. ATP + Thymidine <=> ADP + dTMP (R01567, EC 2.7.1.21). Catalysed by thymidine kinase: QIA01_03990.
* Adenosine <=> Adenine. Adenosine + Orthophosphate <=> Adenine + alpha-D-Ribose 1-phosphate (R01561, EC 2.4.2.1). Catalysed by purine-nucleoside/S-methyl-5'-thioadenosine phosphorylase / adenosine deaminase: pgeF.
* XTP => Xanthosine 5'-phosphate. XTP + H2O <=> Xanthosine 5'-phosphate + Diphosphate (R02720, EC 3.6.1.66). Catalysed by XTP/dITP diphosphohydrolase: rdgB (QIA01_01215).
* dIDP <=> dITP. ATP + dIDP <=> ADP + dITP (R03530, EC 2.7.4.6). Catalysed by nucleoside-diphosphate kinase: QIA01_02310.
* dITP => 2'-Deoxyinosine 5'-phosphate. dITP + H2O <=> 2'-Deoxyinosine 5'-phosphate + Diphosphate (R03531, EC 3.6.1.66). Catalysed by XTP/dITP diphosphohydrolase: rdgB.
* IDP <=> ITP. ATP + IDP <=> ADP + ITP (R00722, EC 2.7.4.6). Catalysed by nucleoside-diphosphate kinase: QIA01_02310.
* dAMP <=> dADP. ATP + dAMP <=> ADP + dADP (R01547, EC 2.7.4.3). Catalysed by adenylate kinase: QIA01_02040.

Name of this pathway: Nucleotide metabolism - Borreliella americana
KEGG pathway bame01232
Class: Pathway map

Modules complete in this genome:
* Pyrimidine ribonucleotide biosynthesis, UMP => UDP/UTP,CDP/CTP (M00052)
